Cysteine Metabolism in Clostridium sporosphaeroides DSM 1294 VPI 4527
Subsystem of EMBL GEMs Clostridium sporosphaeroides DSM 1294 VPI 4527, a genome-scale metabolic model of Clostridium sporosphaeroides DSM 1294 VPI 4527. It holds 7 reactions and 11 genes.
The model file names no subsystems; reactions are grouped by the subsystem or pathway that their identifiers have in BiGG, VMH, KEGG or MetaCyc, so a group may be only a fragment of its pathway.

1. Alanyl aminopeptidase (cys-gly), EC 3.4.13.18
   Cys-Gly + H2O => L-Cysteine + Glycine  (cytosol)
   Genes: WP_020072427.1 or WP_020073632.1 or WP_020073828.1

2. Cysteine Desulfhydrase, EC 4.4.1.8
   L-Cysteine + H2O => Hydrogen sulfide + Ammonium + Pyruvate  (cytosol)
   Genes: WP_020071985.1

3. Cysteine synthase, EC 2.5.1.65
   O-Acetyl-L-serine + Hydrogen sulfide => Acetate + L-Cysteine + H+  (cytosol)
   Genes: WP_020071975.1 or WP_020071986.1 or WP_020073516.1

4. Cysteine desulfurase
   L-Cysteine => L-Alanine + Sulfur  (cytosol)
   Genes: WP_020073973.1

5. Sulfate adenyltransferase, EC 2.7.7.4
   ATP + GTP + H2O + Sulfate => Adenosine 5'-phosphosulfate + GDP + Phosphate + Diphosphate  (cytosol)
   Genes: WP_020073574.1

6. Serine O-acetyltransferase, EC 2.3.1.30
   Acetyl-CoA + L-Serine <=> O-Acetyl-L-serine + CoA  (cytosol)
   Genes: WP_020072536.1

7. O-acetyl-L-serine sulfhydrylase, EC 2.5.1.47
   O-Acetyl-L-serine + Thiosulfate => Acetate + S-Sulfo-L-cysteine  (cytosol)
   Genes: WP_020073269.1

Genes: WP_020072427.1, WP_020073632.1, WP_020073828.1, WP_020071985.1, WP_020073973.1, WP_020071975.1, WP_020071986.1, WP_020073516.1, WP_020073574.1, WP_020072536.1, WP_020073269.1